tarmodel (hongzhonglu/AlphaGEM): Nicotinate and nicotinamide metabolism
Organism: an organism or community that the file does not name
21 reactions and 13 genes.

reaction | equation | compartment | EC | gene rule | PMID
r_0076: 5'-nucleotidase (CMP) | CMP + H2O -> cytidine + phosphate | cytosol | 3.1.3.- | Q5AK98 | 11934891, 23670538
r_0078: 5'-nucleotidase (UMP) | H2O + UMP -> phosphate + uridine | cytosol | 3.1.3.- | Q5AK98 | 11934891, 23670538
r_0764: NAD diphosphatase | H2O + NAD -> AMP + 2 H+ + NMN | compartment p | 3.6.1.22 | A0A1D8PPW7 | -
r_0765: NAD kinase | ATP + NAD -> ADP + H+ + NADP(+) | cytosol | 2.7.1.23, 2.7.1.86 | A0A1D8PKE0 | 15978040
r_0766: NAD kinase | ATP + NAD -> ADP + H+ + NADP(+) | mitochondrion | 2.7.1.23, 2.7.1.86 | A0A1D8PKE0 or Q5ADP1 | 15978040
r_0767: NAD nucleosidase nuclear | H2O + NAD -> ADP-ribose + H+ + nicotinamide | nucleus | 3.5.1.- | unknown gene | 17482543
r_0769: NAD synthase | ATP + deamido-NAD(+) + H2O + L-glutamine <-> AMP + diphosphate + H+ + L-glutamate + NAD | nucleus | 6.3.5.1 | Q5ALW6 | 12771147
r_0771: NADH kinase | ATP + NADH -> ADP + H+ + NADPH | cytosol | 2.7.1.23, 2.7.1.86 | A0A1D8PKE0 | 15978040
r_0772: NADH kinase mitochondrial | ATP + NADH -> ADP + H+ + NADPH | mitochondrion | 2.7.1.23, 2.7.1.86 | A0A1D8PKE0 or Q5ADP1 | 15978040
r_0775: NAPRtase | ATP + H+ + nicotinate + PRPP -> ADP + diphosphate + nicotinic acid D-ribonucleotide + phosphate | mitochondrion | 6.3.4.21 | A0A1D8PRI0 | -
r_0784: nicotinamide-nucleotide adenylyltransferase | ATP + H+ + NMN -> diphosphate + NAD | nucleus | 2.7.7.1, 2.7.7.18 | A0A1D8PRN2 | 15078171
r_0786: nicotinate-nucleotide diphosphorylase (carboxylating) | 2 H+ + PRPP + quinolinate -> CO2 + diphosphate + nicotinic acid D-ribonucleotide | cytosol | 2.4.2.19 | A0A1D8PE45 | -
r_0785: nicotinate-nucleotide adenylyltransferase | ATP + H+ + nicotinic acid D-ribonucleotide -> deamido-NAD(+) + diphosphate | cytosol | 2.7.7.1, 2.7.7.18 | A0A1D8PRN2 | 15078171
r_0768: NAD synthase | ATP + deamido-NAD(+) + H2O + L-glutamine -> AMP + diphosphate + H+ + L-glutamate + NAD | cytosol | 6.3.5.1 | Q5ALW6 | 12771147
r_0787: nicotinate-nucleotide diphosphorylase (carboxylating) | 2 H+ + PRPP + quinolinate -> CO2 + diphosphate + nicotinic acid D-ribonucleotide | mitochondrion | 2.4.2.19 | A0A1D8PE45 | -
r_0943: purine-nucleoside phosphorylase | nicotinamide riboside + phosphate -> alpha-D-ribose 1-phosphate(2-) + H+ + nicotinamide | cytosol | 2.4.2.1, 2.4.2.28, 3.2.2.3 | A0A1D8PJL8 | 17482543
r_0781: nicotinamidase | H2O + nicotinamide -> ammonium + nicotinate | cytosol | 3.5.1.19 | A0A1D8PRE2 | -
r_0774: NAPRtase | ATP + H+ + nicotinate + PRPP -> ADP + diphosphate + nicotinic acid D-ribonucleotide + phosphate | cytosol | 6.3.4.21 | A0A1D8PRI0 | -
r_0782: nicotinamide N-methyltransferase | nicotinamide + S-adenosyl-L-methionine -> 1-methylnicotinamide + S-adenosyl-L-homocysteine | cytosol | 2.1.1.- | Q5A013 | 12736687
r_0983: ribosylnicotinamide kinase | ATP + nicotinamide riboside -> ADP + H+ + NMN | cytosol | 2.7.1.173, 2.7.1.22 | A0A1D8PSP6 | 15137942
r_0783: nicotinamide-nucleotide adenylyltransferase | ATP + H+ + NMN -> diphosphate + NAD | cytosol | 2.7.7.1, 2.7.7.18 | Q5AL24 or A0A1D8PRN2 | 15078171

Genes: Q5AK98, A0A1D8PPW7, A0A1D8PKE0, Q5ADP1, Q5ALW6, A0A1D8PRI0, A0A1D8PRE2, Q5A013, Q5AL24, A0A1D8PRN2, A0A1D8PE45, A0A1D8PJL8, A0A1D8PSP6